One subsystem of AGORA2 Escherichia coli 2845650, a genome-scale metabolic model of Escherichia coli 2845650, version 2.01: 6 reactions and 2 genes.

1. 7-alpha-hydroxysteroid dehydrogenase
   Cholate + NAD+ ⇌ 3alpha,12alpha-Dihydroxy-7-oxo-5beta-cholanate + H+ + NADH  (cytosol)

2. 7-alpha hydroxysteroid dehydrogenase, NAD+ dependent, cholate specific, periplasmatic
   Cholate [periplasm] + NAD+ [cytosol] ⇌ 3alpha,12alpha-Dihydroxy-7-oxo-5beta-cholanate [periplasm] + H+ [cytosol] + NADH [cytosol]

3. 7-alpha hydroxysteroid dehydrogenase, NAD+ dependent, chenodeoxycholate specific, periplasmatic
   chenodeoxycholate [periplasm] + NAD+ [cytosol] ⇌ 7-Dehydrochenodeoxycholate [periplasm] + H+ [cytosol] + NADH [cytosol]

4. Glycodeoxycholate hydrolysis by bile salt hydrolase (EC 3.5.1.24), periplasmatic
   Glycodeoxycholic Acid + H2O → deoxycholic acid + Glycine + H+  (periplasm)

5. rxn03289
   3alpha,7alpha,12alpha,24-Tetrahydroxy-5beta-cholestanoyl-CoA + NAD+ ⇌ 3alpha,7alpha,12alpha-trihydroxy-24-oxo-5beta-cholestan-26-oyl-CoA(4-) + H+ + NADH  (cytosol)
   Genes: EC2845650_RS22935 or EC2845650_RS14760

6. Taurodeoxycholate hydrolysis by bile salt hydrolase (EC 3.5.1.24), periplasmatic
   H2O + Taurodeoxycholic acid → deoxycholic acid + Taurine  (periplasm)

Subsystem: Bile acid metabolism